One subsystem of AGORA 1.03 Collinsella intestinalis DSM 13280, a genome-scale metabolic model of Collinsella intestinalis DSM 13280: 26 reactions and 19 genes.

reaction | equation | compartment | EC | gene rule | PMID
6-phospho-beta-glucosidase | H2O + Salicin 6-phosphate -> 2-(Hydroxymethyl)phenol + D-Glucose 6-phosphate | cytosol | 3.2.1.86 | 521003.7.peg.563 | -
alpha-D-Glucose 6-phosphate ketol-isomerase | D-Glucose 6-phosphate <-> beta-D-glucose 6-phosphate | cytosol | 5.1.3.15, 5.3.1.9 | 521003.7.peg.134 | -
beta-D-Glucose 6-phosphate ketol-isomerase | beta-D-glucose 6-phosphate <-> D-Fructose 6-phosphate | cytosol | 5.3.1.9 | 521003.7.peg.134 | -
Phosphofructokinase | ATP + D-Fructose 6-phosphate -> ADP + D-Fructose 1,6-bisphosphate + H+ | cytosol | 2.7.1.11 | 521003.7.peg.584 | -
Fructose-Bisphosphate Aldolase | D-Fructose 1,6-bisphosphate <-> Dihydroxyacetone phosphate + Glyceraldehyde 3-phosphate | cytosol | 4.1.2.13 | 521003.7.peg.1255 | -
Triose-Phosphate Isomerase | Dihydroxyacetone phosphate <-> Glyceraldehyde 3-phosphate | cytosol | 5.3.1.1 | 521003.7.peg.944 | -
Glyceraldehyde-3-Phosphate Dehydrogenase | Glyceraldehyde 3-phosphate + NAD+ + phosphate <-> 3-Phospho-D-glyceroyl phosphate + H+ + NADH | cytosol | 1.2.1.12, 1.2.1.59 | 521003.7.peg.942 | -
Phosphoglycerate Kinase | 3-Phospho-D-glycerate + ATP <-> 3-Phospho-D-glyceroyl phosphate + ADP | cytosol | 2.7.2.3 | 521003.7.peg.943 | -
Fructose-Bisphosphatase | D-Fructose 1,6-bisphosphate + H2O -> D-Fructose 6-phosphate + phosphate | cytosol | 3.1.3.11 | 521003.7.peg.364 | -
Glucose-6-Phosphate Isomerase | D-Glucose 6-phosphate <-> D-Fructose 6-phosphate | cytosol | 5.3.1.9 | 521003.7.peg.134 | -
Phosphoglucomutase | D-Glucose 1-phosphate <-> D-Glucose 6-phosphate | cytosol | 5.4.2.2, 5.4.2.5, 5.4.2.8 | - | -
Salicin 6 phosphate glucohydrolase | H2O + Salicin 6-phosphate -> 2-(Hydroxymethyl)phenol + beta-D-glucose 6-phosphate | cytosol | - | 521003.7.peg.563 | -
Arbutin 6-phosphate glucohydrolase | Arbutin 6-phosphate + H2O -> D-Glucose 6-phosphate + Hydroquinone | cytosol | 3.2.1.86 | 521003.7.peg.563 | -
Arbutin 6-phosphate glucohydrolase | Arbutin 6-phosphate + H2O -> beta-D-glucose 6-phosphate + Hydroquinone | cytosol | - | 521003.7.peg.563 | -
alcohol dehydrogenase (ethanol) | ethanol + NAD+ <-> acetaldehyde + H+ + NADH | cytosol | 1.1.1.1, 1.1.1.71 | 521003.7.peg.1213 or 521003.7.peg.301 | -
6-phospho-beta-glucosidase | 6-Phospho-beta-D-glucosyl-(1,4)-D-glucose + H2O -> D-Glucose 6-phosphate + D-glucose | cytosol | - | 521003.7.peg.563 | -
Hexokinase (D-Glucose:ATP) | ATP + D-glucose -> ADP + D-Glucose 6-phosphate + H+ | cytosol | 2.7.1.1, 2.7.1.2 | 521003.7.peg.437 | -
Enolase | D-Glycerate 2-phosphate <-> H2O + Phosphoenolpyruvate | cytosol | 4.2.1.11 | - | -
Pyruvate Kinase | ADP + H+ + Phosphoenolpyruvate -> ATP + pyruvate | cytosol | 2.7.1.40 | 521003.7.peg.1391 | -
L-Lactate Dehydrogenase | (S)-lactate + NAD+ <-> H+ + NADH + pyruvate | cytosol | 1.1.1.27 | 521003.7.peg.442 or 521003.7.peg.60 | -
Pyruvate,phosphate dikinase. | ATP + phosphate + pyruvate -> AMP + H+ + Phosphoenolpyruvate + Diphosphate | cytosol | 2.7.9.1 | 521003.7.peg.1127 | -
fructose-1-phosphate kinase | ATP + D-Fructose 1-phosphate -> ADP + D-Fructose 1,6-bisphosphate + H+ | cytosol | 2.7.1.56 | 521003.7.peg.384 | -
glucose-1-phosphate adenylyltransferase | ATP + D-Glucose 1-phosphate + H+ -> ADP alpha-D-glucoside(2-) + Diphosphate | cytosol | 2.7.7.27 | 521003.7.peg.1218 and 521003.7.peg.1219 | -
ATPD-glucose 6-phosphotransferase | ATP + beta D-glucose -> ADP + beta-D-glucose 6-phosphate + H+ | cytosol | - | 521003.7.peg.437 | -
Phosphofructokinase | ATP + D-Tagatose 6-phosphate -> ADP + H+ + D-Tagatose 1,6-biphosphate | cytosol | 2.7.1.11, 2.7.1.144, 2.7.1.56 | 521003.7.peg.384 or 521003.7.peg.584 | -
Phosphoglycerate Mutase | D-Glycerate 2-phosphate <-> 3-Phospho-D-glycerate | cytosol | 5.4.2.1, 5.4.2.11, 5.4.2.12 | 521003.7.peg.945 | -

Subsystem: Glycolysis/gluconeogenesis